Transport, Peroxisomal in Saccharomyces cerevisiae S288C
Subsystem of Results_151015_negative_control_0.25_iMM904_NADcorrected_1127_FTHFLm_YPD_g_m_n_c (tlawrence3/Tasmanian-Devil), a genome-scale metabolic model of Saccharomyces cerevisiae S288C. It holds 5 reactions.
The model file names no subsystems; reactions are grouped by the subsystem or pathway that their identifiers have in BiGG, VMH, KEGG or MetaCyc, so a group may be only a fragment of its pathway.

reaction | equation | compartment | EC | gene rule | PMID
R_CYSTtp: Cystathione peroxisomal transport | L_Cystathionine [cytosol] ⇌ L_Cystathionine [peroxisome] | several | - | - | -
R_HCYSt2p: Homocysteine peroxisomal transport via proton symport | L_Homocysteine [cytosol] ⇌ L_Homocysteine [peroxisome] | several | - | - | -
R_MALOAAtp: Malateoxaloacetate shuttle | L_Malate [peroxisome] + Oxaloacetate [cytosol] ⇌ L_Malate [cytosol] + Oxaloacetate [peroxisome] | several | - | - | -
R_TRDOXtp: Oxidized thioredoxin peroxisomal transport via diffusion | Oxidized_thioredoxin [cytosol] ⇌ Oxidized_thioredoxin [peroxisome] | several | - | - | -
R_TRDRDtp: Reduced thioredoxin peroxisomal transport via diffusion | Reduced_thioredoxin [cytosol] ⇌ Reduced_thioredoxin [peroxisome] | several | - | - | -